Cardiolipin Biosynthesis CL(18:1(11Z)/22:5(4Z,7Z,10Z,13Z,16Z)/22:5(4Z,7Z,10Z,13Z,16Z)/18:2(9Z,12Z)) (SMP0070681, PW071697)

Organism: Mus musculus
Category: Metabolic

Summary:
Cardiolipin (CL) is an important component of the inner mitochondrial membrane where it constitutes about 20% of the total lipid composition. It is essential for the optimal function of numerous enzymes that are involved in mitochondrial energy metabolism (Wikipedia). Cardiolipin biosynthesis occurs mainly in the mitochondria, but there also exists an alternative synthesis route for CDP-diacylglycerol that takes place in the endoplasmic reticulum. This second route may supplement this pathway. All membrane-localized enzymes are coloured dark green in the image. First, dihydroxyacetone phosphate (or glycerone phosphate) from glycolysis is used by the cytosolic enzyme glycerol-3-phosphate dehydrogenase [NAD(+)] to synthesize sn-glycerol 3-phosphate. Second, the mitochondrial outer membrane enzyme glycerol-3-phosphate acyltransferase esterifies an acyl-group to the sn-1 position of sn-glycerol 3-phosphate to form 1-acyl-sn-glycerol 3-phosphate (lysophosphatidic acid or LPA). Third, the enzyme 1-acyl-sn-glycerol-3-phosphate acyltransferase converts LPA into phosphatidic acid (PA or 1,2-diacyl-sn-glycerol 3-phosphate) by esterifying an acyl-group to the sn-2 position of the glycerol backbone. PA is then transferred to the inner mitochondrial membrane to continue cardiolipin synthesis. Fourth, magnesium-dependent phosphatidate cytidylyltransferase catalyzes the conversion of PA into CDP-diacylglycerol. Fifth, CDP-diacylglycerol--glycerol-3-phosphate 3-phosphatidyltransferase synthesizes phosphatidylglycerophosphate (PGP). Sixth, phosphatidylglycerophosphatase and protein-tyrosine phosphatase dephosphorylates PGP to form phosphatidylglycerol (PG). Last, cardiolipin synthase catalyzes the synthesis of cardiolipin by transferring a phosphatidyl group from a second CDP-diacylglycerol to PG. It requires a divalent metal cation cofactor.

Reactions:
1. NADH + Dihydroxyacetone phosphate + Hydrogen Ion => NAD + Glycerol 3-phosphate; enzyme: Glycerol-3-phosphate dehydrogenase [NAD(+)], cytoplasmic (Gpd1)
2. Glycerol 3-phosphate + cis-Vaccenoyl-CoA => Coenzyme A + LPA(18:1(11Z)/0:0); enzyme: Glycerol-3-phosphate acyltransferase 1, mitochondrial (Gpam)
3. Osbondoyl-CoA + LPA(18:1(11Z)/0:0) => Coenzyme A + PA(18:1(11Z)/22:5(4Z,7Z,10Z,13Z,16Z)); enzyme: 1-acyl-sn-glycerol-3-phosphate acyltransferase epsilon (Agpat5)
4. Transport: PA(18:1(11Z)/22:5(4Z,7Z,10Z,13Z,16Z)) [Mitochondrial Outer Membrane] => PA(18:1(11Z)/22:5(4Z,7Z,10Z,13Z,16Z)) [Mitochondrial Inner Membrane]
5. Cytidine triphosphate + PA(18:1(11Z)/22:5(4Z,7Z,10Z,13Z,16Z)) => CDP-DG(18:1(11Z)/22:5(4Z,7Z,10Z,13Z,16Z)) + Pyrophosphate; enzyme: Phosphatidate cytidylyltransferase 2 (Cds2); EC 2.7.7.41
6. CDP-DG(18:1(11Z)/22:5(4Z,7Z,10Z,13Z,16Z)) + Glycerol 3-phosphate => Cytidine monophosphate + PGP(18:1(11Z)/22:5(4Z,7Z,10Z,13Z,16Z)); enzyme: CDP-diacylglycerol--glycerol-3-phosphate 3-phosphatidyltransferase, mitochondrial (Pgs1); EC 2.7.8.5
7. Water + PGP(18:1(11Z)/22:5(4Z,7Z,10Z,13Z,16Z)) => PG(18:1(11Z)/22:5(4Z,7Z,10Z,13Z,16Z)) + Phosphate; enzyme: Phosphatidylglycerophosphatase and protein-tyrosine phosphatase 1 (Ptpmt1)
8. PG(18:1(11Z)/22:5(4Z,7Z,10Z,13Z,16Z)) + CDP-DG(22:5(4Z,7Z,10Z,13Z,16Z)/18:2(9Z,12Z)) => Cytidine monophosphate + CL(18:1(11Z)/22:5(4Z,7Z,10Z,13Z,16Z)/22:5(4Z,7Z,10Z,13Z,16Z)/18:2(9Z,12Z)); enzyme: Cardiolipin synthase (CMP-forming) (Crls1)

Linked pathways:
Glycolysis via Dihydroxyacetone phosphate

Proteins:
Glycerol-3-phosphate acyltransferase 1, mitochondrial (Gpam, Q61586); Phosphatidylglycerophosphatase and protein-tyrosine phosphatase 1 (Ptpmt1, Q66GT5); CDP-diacylglycerol--glycerol-3-phosphate 3-phosphatidyltransferase, mitochondrial (Pgs1, Q8BHF7); Phosphatidate cytidylyltransferase 2 (Cds2, Q99L43); 1-acyl-sn-glycerol-3-phosphate acyltransferase epsilon (Agpat5, Q9D1E8); Cardiolipin synthase (CMP-forming) (Crls1, Q80ZM8); Glycerol-3-phosphate dehydrogenase [NAD(+)], cytoplasmic (Gpd1, P13707)

Metabolites:
CDP-DG(18:1(11Z)/22:5(4Z,7Z,10Z,13Z,16Z)); CDP-DG(22:5(4Z,7Z,10Z,13Z,16Z)/18:2(9Z,12Z)); CL(18:1(11Z)/22:5(4Z,7Z,10Z,13Z,16Z)/22:5(4Z,7Z,10Z,13Z,16Z)/18:2(9Z,12Z)); Coenzyme A; Cytidine monophosphate; Cytidine triphosphate; Dihydroxyacetone phosphate; Glycerol 3-phosphate; Hydrogen Ion; LPA(18:1(11Z)/0:0); NAD; NADH; Osbondoyl-CoA; PA(18:1(11Z)/22:5(4Z,7Z,10Z,13Z,16Z)); PG(18:1(11Z)/22:5(4Z,7Z,10Z,13Z,16Z)); PGP(18:1(11Z)/22:5(4Z,7Z,10Z,13Z,16Z)); Phosphate; Pyrophosphate; Water; cis-Vaccenoyl-CoA